Organism: Saccharomyces cerevisiae S288C
Source: YMDB

## Reactions of these enzymes among the pathway's metabolites
1. PE(12:0/18:0) + S-Adenosylmethionine => PE-NMe(12:0/18:0) + Hydrogen Ion + S-Adenosylhomocysteine; enzyme: Phosphatidylethanolamine N-methyltransferase (PEM1)
2. PE-NMe(12:0/18:0) + S-Adenosyl-L-methionine => PE-NMe2(12:0/18:0) + S-Adenosylhomocysteine + hydron; enzyme: Methylene-fatty-acyl-phospholipid synthase (OPI3)
3. PE-NMe2(12:0/18:0) + S-Adenosyl-L-methionine => S-Adenosylhomocysteine + hydron + PC(12:0/18:0); enzyme: Methylene-fatty-acyl-phospholipid synthase (OPI3)
4. PE-NMe2(12:0/18:0) + S-Adenosylmethionine => S-Adenosylhomocysteine + Hydrogen Ion + PC(12:0/18:0); enzyme: Methylene-fatty-acyl-phospholipid synthase (OPI3)
5. PE-NMe(12:0/18:0) + S-Adenosylmethionine => PE-NMe2(12:0/18:0) + S-Adenosylhomocysteine + Hydrogen Ion; enzyme: Methylene-fatty-acyl-phospholipid synthase (OPI3)

## Proteins
Phosphatidylethanolamine N-methyltransferase (PEM1, YGR157W, P05374); Methylene-fatty-acyl-phospholipid synthase (OPI3, YJR073C, P05375)

## Metabolites
S-Adenosylhomocysteine; S-Adenosylmethionine; S-Adenosyl-L-methionine; hydron; PA(16:0/16:1(9Z)); PC(12:0/18:0); PE-NMe2(12:0/18:0); PE-NMe(12:0/18:0); PE(12:0/18:0)

Pathway: Phosphatidylcholine biosynthesis PC(12:0/18:0) (PW002892)